Cardiolipin Biosynthesis CL(22:5(7Z,10Z,13Z,16Z,19Z)/18:0/16:1(9Z)/20:3(11Z,14Z,17Z)) (SMP0695734)

Organism: Rattus norvegicus
Category: Metabolite Pathway / Metabolic
Propagated by homology from SMP

Description:
Cardiolipin (CL) is an important component of the inner mitochondrial membrane where it constitutes about 20% of the total lipid composition. It is essential for the optimal function of numerous enzymes that are involved in mitochondrial energy metabolism (Wikipedia). Cardiolipin biosynthesis occurs mainly in the mitochondria, but there also exists an alternative synthesis route for CDP-diacylglycerol that takes place in the endoplasmic reticulum. This second route may supplement this pathway. All membrane-localized enzymes are coloured dark green in the image. First, dihydroxyacetone phosphate (or glycerone phosphate) from glycolysis is used by the cytosolic enzyme glycerol-3-phosphate dehydrogenase [NAD(+)] to synthesize sn-glycerol 3-phosphate. Second, the mitochondrial outer membrane enzyme glycerol-3-phosphate acyltransferase esterifies an acyl-group to the sn-1 position of sn-glycerol 3-phosphate to form 1-acyl-sn-glycerol 3-phosphate (lysophosphatidic acid or LPA). Third, the enzyme 1-acyl-sn-glycerol-3-phosphate acyltransferase converts LPA into phosphatidic acid (PA or 1,2-diacyl-sn-glycerol 3-phosphate) by esterifying an acyl-group to the sn-2 position of the glycerol backbone. PA is then transferred to the inner mitochondrial membrane to continue cardiolipin synthesis. Fourth, magnesium-dependent phosphatidate cytidylyltransferase catalyzes the conversion of PA into CDP-diacylglycerol. Fifth, CDP-diacylglycerol--glycerol-3-phosphate 3-phosphatidyltransferase synthesizes phosphatidylglycerophosphate (PGP). Sixth, phosphatidylglycerophosphatase and protein-tyrosine phosphatase dephosphorylates PGP to form phosphatidylglycerol (PG). Last, cardiolipin synthase catalyzes the synthesis of cardiolipin by transferring a phosphatidyl group from a second CDP-diacylglycerol to PG. It requires a divalent metal cation cofactor.

References:
PMID 15057822, PMID 22673903, PMID 15489334, PMID 15632090